# De Novo Triacylglycerol Biosynthesis TG(10:0/14:0/19:0) (SMP0101146, PW102186)

Organism: Mus musculus
Category: Metabolic

## Summary
A triglyceride (TG, triacylglycerol, TAG, or triacylglyceride) is an ester derived from glycerol and three fatty acids. Triglycerides are the main constituents of body fat in humans and other animals, as well as vegetable fat. They are also present in the blood to enable the bidirectional transference of adipose fat and blood glucose from the liver, and are a major component of human skin oils (Wikipedia). De novo biosynthesis of triglycerides is also known as the phosphatidic acid pathway, and it is mainly associated with the liver and adipose tissue. All membrane-localized enzymes are coloured dark green in the image. First, dihydroxyacetone phosphate (or glycerone phosphate) from glycolysis is used by the cytosolic enzyme glycerol-3-phosphate dehydrogenase [NAD(+)] to synthesize sn-glycerol 3-phosphate. Second, the mitochondrial outer membrane enzyme glycerol-3-phosphate acyltransferase esterifies an acyl-group to the sn-1 position of sn-glycerol 3-phosphate to form 1-acyl-sn-glycerol 3-phosphate (lysophosphatidic acid or LPA). The next three steps are localized to the endoplasmic reticulum membrane. The enzyme 1-acyl-sn-glycerol-3-phosphate acyltransferase converts LPA into phosphatidic acid (1,2-diacyl-sn-glycerol 3-phosphate) by esterifying an acyl-group to the sn-2 position of the glycerol backbone. Next, magnesium-dependent phosphatidate phosphatase catalyzes the conversion of phosphatidic acid into diacylglycerol. Last, the enzyme diacylglycerol O-acyltransferase synthesizes triacylglycerol from diacylglycerol and a fatty acyl-CoA.

## Proteins
Diacylglycerol O-acyltransferase 1 (Dgat1, Q9Z2A7); Glycerol-3-phosphate acyltransferase 1, mitochondrial (Gpam, Q61586); Phosphatidate phosphatase LPIN1 (Lpin1, Q91ZP3); 1-acyl-sn-glycerol-3-phosphate acyltransferase beta (Agpat2, Q8K3K7); Glycerol-3-phosphate dehydrogenase [NAD(+)], cytoplasmic (Gpd1, P13707)

## Metabolites
Coenzyme A; DG(10:0/14:0/0:0); Decanoyl-CoA; Dihydroxyacetone phosphate; Glycerol 3-phosphate; Hydrogen Ion; LPA(10:0/0:0); NAD; NADH; Nonadecanoyl-CoA; PA(10:0/14:0); Phosphate; TG(10:0/14:0/19:0); Tetradecanoyl-CoA; Water

## Reactions and transport
1. NADH + Dihydroxyacetone phosphate + Hydrogen Ion => NAD + Glycerol 3-phosphate; catalysed by Glycerol-3-phosphate dehydrogenase [NAD(+)], cytoplasmic (Gpd1)
2. Decanoyl-CoA + Glycerol 3-phosphate => Coenzyme A + LPA(10:0/0:0); catalysed by Glycerol-3-phosphate acyltransferase 1, mitochondrial (Gpam)
3. Transport: LPA(10:0/0:0) [Mitochondrial Outer Membrane] => LPA(10:0/0:0) [Endoplasmic Reticulum Membrane]
4. LPA(10:0/0:0) + Tetradecanoyl-CoA => Coenzyme A + PA(10:0/14:0); catalysed by 1-acyl-sn-glycerol-3-phosphate acyltransferase beta (Agpat2)
5. PA(10:0/14:0) + Water => DG(10:0/14:0/0:0) + Phosphate; catalysed by Phosphatidate phosphatase LPIN1 (Lpin1)
6. DG(10:0/14:0/0:0) + Nonadecanoyl-CoA => Coenzyme A + TG(10:0/14:0/19:0); catalysed by Diacylglycerol O-acyltransferase 1 (Dgat1)

## Linked pathways
Glycolysis via Dihydroxyacetone phosphate